KBase model GCF_001043175.1: Biotin metabolism
Organism: Marinobacter psychrophilus
4 reactions and 4 genes.
The model file names no subsystems; reactions are grouped by the subsystem or pathway that their identifiers have in BiGG, VMH, KEGG or MetaCyc, so a group may be only a fragment of its pathway.

1. Biotin sulfoxide reductase (rxn08179_c0)
   NADPH + H+ + d-biotin d-sulfoxide <=> H2O + NADP + BIOT  (cytosol)
   Genes: ABA45_RS06340

2. 6-Carboxyhexanoyl-CoA:L-alanine C-carboxyhexanoyltransferase (decarboxylating) (rxn02297_c0), EC 2.3.1.47
   L-Alanine + H+ + Pimeloyl-CoA => CoA + CO2 + 8-Amino-7-oxononanoate  (cytosol)
   Genes: ABA45_RS12950

3. S-Adenosyl-L-methionine:8-amino-7-oxononanoate aminotransferase (rxn02312_c0), EC 2.6.1.62
   S-Adenosyl-L-methionine + 8-Amino-7-oxononanoate <=> 7-8-Diaminononanoate + S-Adenosyl-4-methylthio-2-oxobutanoate  (cytosol)
   Genes: ABA45_RS14735

4. 7,8-Diaminononanoate:carbon-dioxide cyclo-ligase (rxn02277_c0), EC 6.3.3.3
   ATP + CO2 + 7-8-Diaminononanoate => ADP + Phosphate + 3 H+ + Dethiobiotin  (cytosol)
   Genes: ABA45_RS12935